Lactobacillus plantarum strain Nizo2814 (Tjmoutinho/Lactobacillus): Histidine metabolism
Organism: Lactiplantibacillus plantarum
15 reactions and 15 genes.
The model file names no subsystems; reactions are grouped by the subsystem or pathway that their identifiers have in BiGG, VMH, KEGG or MetaCyc, so a group may be only a fragment of its pathway.

reaction | equation | compartment | EC | gene rule | PMID
5-Amino-2-oxopentanoate:2-oxoglutarate aminotransferase | 2-Oxoglutarate + L-histidinol-phosphate <-> L-Glutamate + imidazole acetol-phosphate | cytosol | 2.6.1.9 | 1590_._216_._peg_._1036 | -
N-Formimino-L-glutamate formiminohydrolase | L-Glutamate + Formamide -> H2O + N-Formimino-L-glutamate | cytosol | 3.5.3.8 | 1590_._216_._peg_._1168 | -
5-Formiminotetrahydrofolate:L-glutamate N-formiminotransferase | L-Glutamate + 5-Formiminotetrahydrofolate <-> Tetrahydrofolate + N-Formimino-L-glutamate | cytosol | 2.1.2.5 | 1590_._216_._peg_._742 | -
1-(5-phospho-D-ribosyl)-ATP:diphosphate phospho-alpha-D-ribosyl-transferase | ATP + PRPP -> PPi + H+ + Phosphoribosyl-ATP | cytosol | 2.4.2.17 | 1590_._216_._peg_._1045 | -
Phosphoribosyl-ATP pyrophosphohydrolase | H2O + Phosphoribosyl-ATP -> PPi + 2 H+ + Phosphoribosyl-AMP | cytosol | 3.6.1.31 | 1590_._216_._peg_._1037 and 1590_._216_._peg_._1038 | -
1-(5-phospho-D-ribosyl)-AMP 1,6-hydrolase | H2O + Phosphoribosyl-AMP <-> phosphoribosylformiminoaicar-phosphate | cytosol | 3.5.4.19 | 1590_._216_._peg_._1037 and 1590_._216_._peg_._1038 | -
N-(5'-Phospho-D-ribosylformimino)-5-amino-1- (5''-phospho-D-ribosyl)-4-imidazolecarboxamide ketol-isomerase | H+ + phosphoribosylformiminoaicar-phosphate <-> phosphoribulosylformimino-AICAR-phosphate | cytosol | 5.3.1.16 | 1590_._216_._peg_._1040 | -
Imidazole-glycerol-3-phosphate synthase | L-Glutamine + phosphoribulosylformimino-AICAR-phosphate -> L-Glutamate + 2 H+ + D-erythro-imidazol-glycerol-phosphate + AICAR | cytosol | 2.4.2.-, 4.1.3.-, 4.3.2.10 | 1590_._216_._peg_._1039 | -
D-erythro-1-(Imidazol-4-yl)glycerol 3-phosphate hydro-lyase | D-erythro-imidazol-glycerol-phosphate -> H2O + imidazole acetol-phosphate | cytosol | 4.2.1.19 | 1590_._216_._peg_._1042 or 1590_._216_._peg_._1798 | -
L-Histidinol-phosphate phosphohydrolase | H2O + L-histidinol-phosphate -> Phosphate + L-Histidinol | cytosol | 3.1.3.15 | 1590_._216_._peg_._1046 | -
L-Histidinol:NAD+ oxidoreductase | NAD + L-Histidinol <-> NADH + H+ + L-Histidinal | cytosol | 1.1.1.23 | 1590_._216_._peg_._1043 or 1590_._216_._peg_._1043 | -
L-Histidinal:NAD+ oxidoreductase | H2O + NAD + L-Histidinal -> NADH + 2 H+ + L-Histidine | cytosol | 1.1.1.23 | 1590_._216_._peg_._1043 or 1590_._216_._peg_._1043 | -
beta-Alanyl-N(pai)-methyl-L-histidine hydrolase | H2O + Anserine <-> beta-Alanine + 1-Methylhistidine | cytosol | 3.4.13.20, 3.4.13.5 | 1590_._216_._peg_._1348 | -
N-Formyl-L-aspartate amidohydrolase | H2O + N-Formyl-L-aspartate <-> L-Aspartate + Formate | cytosol | 3.5.1.15, 3.5.1.8 | 1590_._216_._peg_._1086 | -
Imidazole acetaldehyde:NAD+ oxidoreductase | H2O + NAD + Imidazole acetaldehyde -> NADH + 2 H+ + 4-Imidazoleacetate | cytosol | 1.2.1.3 | 1590_._216_._peg_._3035 | -

Genes: 1590_._216_._peg_._1036, 1590_._216_._peg_._1045, 1590_._216_._peg_._1046, 1590_._216_._peg_._1043, 1590_._216_._peg_._1037, 1590_._216_._peg_._1038, 1590_._216_._peg_._1348, 1590_._216_._peg_._1040, 1590_._216_._peg_._1086, 1590_._216_._peg_._1039, 1590_._216_._peg_._3035, 1590_._216_._peg_._1168, 1590_._216_._peg_._1042, 1590_._216_._peg_._1798, 1590_._216_._peg_._742